AGORA2 Streptococcus anginosus CCUG 39159: Drug metabolism
Organism: Streptococcus anginosus CCUG 39159
5 reactions and 3 genes.

reaction | equation | compartment | EC | gene rule | PMID
Chloramphenicol Microbiota nitroreduction | Chloramphenicol + H+ + NADPH <-> H2O + NADP+ + Nitrosochloramphenicol | cytosol | - | 1095729.3.1130.peg | -
Clonazepam Microbiota nitroreduction | Clonazepam + 3 H+ + 3 NADPH <-> 7-Aminoclonazepam + 2 H2O + 3 NADP+ | cytosol | - | 1095729.3.1130.peg | -
Cytidine Deaminase (Gemcitabine) | Gemcitabine + H2O + H+ -> 2,2-Difluorodeoxyuridine + Ammonium | cytosol | - | 1095729.3.1410.peg | -
B-Galactosidase (Lactulose), Extracellular | H2O + Lactulose -> D-Fructose + D-Galactose | extracellular space | - | 1095729.3.1104_8.peg | -
Nitrazepam Microbiota nitroreduction | 3 H+ + 3 NADPH + Nitrazepam, Benzalin, Neozepam <-> 7-Amino Nitrozepam + 2 H2O + 3 NADP+ | cytosol | - | 1095729.3.1130.peg | -

Genes: 1095729.3.1130.peg, 1095729.3.1410.peg, 1095729.3.1104_8.peg